# Biosynthesis of various plant secondary metabolites - Thermotoga sp. Cell2
KEGG pathway thz00999
Organism: Thermotoga sp. Cell2 (Prokaryotes > Bacteria > Thermotogota > Thermotoga)
The steps and any description are KEGG's general ones. This genome's genes are matched to them by orthology.
Only part of this genome's gene assignments is listed here.
Class: Metabolism > Biosynthesis of other secondary metabolites

Reactions:
  L-Methionine => S-Adenosyl-L-methionine. Orthophosphate + Diphosphate + S-Adenosyl-L-methionine <=> ATP + L-Methionine + H2O (R00177, EC 2.5.1.6). Catalysed by S-adenosylmethionine synthetase: CELL2_05965.
  cis-beta-D-Glucosyl-2-hydroxycinnamate => cis-2-Hydroxycinnamate. cis-beta-D-Glucosyl-2-hydroxycinnamate + H2O <=> cis-2-Hydroxycinnamate + D-Glucose (R04998, EC 3.2.1.21). Catalysed by beta-glucosidase: CELL2_04935.
